starch degradation V in Limosilactobacillus reuteri
Subsystem of I49 (AGStecher/OMM12-Resource), a genome-scale metabolic model of Limosilactobacillus reuteri. It holds 5 reactions and 3 genes.

- Glucose-1-phosphate <=> D-glucose-6-phosphate in the cytosol. alpha-D-Glucose 1-phosphate 1,6-phosphomutase (EC 5.4.2.2, 2.7.5.1), encoded by QQR15227_1. KEGG R08639; MetaNetX MNXR102548.
- Ribose 1-phosphate <=> ribose-5-phosphate in the cytosol. D-Ribose 1,5-phosphomutase (EC 5.4.2.7, 2.7.5.6), encoded by QQR15227_1 or QQR15422_1 or QQR15477_1. MetaNetX MNXR106810.
- alpha-D-Hexose 1-phosphate <=> alpha-D-Hexose 6-phosphate in the cytosol. alpha-D-Hexose 1-phosphate 1,6-phosphomutase (EC 5.4.2.2, 2.7.5.1), encoded by QQR15227_1. KEGG R03319; MetaNetX MNXR108091.
- Glucose-1-phosphate <=> beta-D-Glucose 6-phosphate in the cytosol. alpha-D-glucose 1,6-phosphomutase (EC 5.4.2.2, 2.7.5.1), encoded by QQR15227_1.
- Ribose 1-phosphate <=> alpha-D-Ribose 5-phosphate in the cytosol. D-Ribose 1,5-phosphomutase (EC 5.4.2.7, 2.7.5.6), encoded by QQR15227_1 or QQR15422_1 or QQR15477_1.

Genes: QQR15227_1, QQR15422_1, QQR15477_1